KBase model GCF_001687565.2: Ubiquinone and other terpenoid-quinone biosynthesis
Organism: Planococcus antarcticus DSM 14505
15 reactions and 10 genes.
The model file names no subsystems; reactions are grouped by the subsystem or pathway that their identifiers have in BiGG, VMH, KEGG or MetaCyc, so a group may be only a fragment of its pathway.

1. L-Tyrosine:2-oxoglutarate aminotransferase (rxn00527_c0), EC 2.6.1.1, 2.6.1.5, 2.6.1.57
   2-Oxoglutarate + L-Tyrosine <-> L-Glutamate + p-hydroxyphenylpyruvate  (cytosol)
   Genes: (BBH88_RS04245 and BBH88_RS11085) or BBH88_RS01585

2. Chorismate hydroxymutase (rxn01258_c0), EC 5.4.4.2, 5.4.99.6
   Chorismate <-> Isochorismate  (cytosol)
   Genes: BBH88_RS06490 or BBH88_RS06490

3. 2-succinyl-5-enolpyruvyl-6-hydroxy-3-cyclohexene-1-carboxylate synthase (rxn11702_c0), EC 2.2.1.9
   2-Oxoglutarate + H+ + Isochorismate -> CO2 + 2-Succinyl-5-enolpyruvyl-6-hydroxy-3-cyclohexene-1-carboxylate  (cytosol)
   Genes: BBH88_RS06495

4. 2-succinyl-6-hydroxy-2,4-cyclohexadiene-1-carboxylate synthase (rxn11703_c0), EC 4.2.99.20
   2-Succinyl-5-enolpyruvyl-6-hydroxy-3-cyclohexene-1-carboxylate -> Pyruvate + SHCHC  (cytosol)
   Genes: BBH88_RS06500

5. (1R,6R)-6-hydroxy-2-succinylcyclohexa-2,4-diene-1-carboxylate hydrolyase (2-succinylbenzoate-forming) (rxn02832_c0), EC 4.2.1.113
   SHCHC -> H2O + Succinylbenzoate  (cytosol)
   Genes: BBH88_RS06515

6. O-Succinylbenzoate:CoA ligase (AMP-forming) (rxn02831_c0), EC 6.2.1.26
   ATP + CoA + Succinylbenzoate -> PPi + AMP + H+ + Succinylbenzoyl-CoA  (cytosol)
   Genes: BBH88_RS06510

7. O-Succinylbenzoyl-CoA 1,4-dihydroxy-2-naphthoate-lyase (rxn02898_c0), EC 4.1.3.36
   Succinylbenzoyl-CoA -> CoA + 1-4-Dihydroxy-2-naphthoate  (cytosol)
   Genes: BBH88_RS06505

8. 4-(2-carboxyphenyl)-4-oxobutanoyl-CoA dehydratase (cyclizing) (rxn05024_c0), EC 4.1.3.36
   H+ + Succinylbenzoyl-CoA -> H2O + 1,4-Dihydroxy-2-naphthoyl-CoA  (cytosol)
   Genes: BBH88_RS06505

9. S-adenosyl-L-methionine:3-(all-trans-octaprenyl)benzene-1,2-diol 2-O-methyltransferase (rxn03395_c0), EC 2.1.1.222
   S-Adenosyl-L-methionine + 2-Octaprenyl-6-hydroxyphenol -> S-Adenosyl-homocysteine + H+ + 2-Octaprenyl-6-methoxyphenol  (cytosol)

10. rxn03397_c0, EC 2.1.1.201
   S-Adenosyl-L-methionine + 2-Octaprenyl-6-methoxy-1,4-benzoquinone -> S-Adenosyl-homocysteine + H+ + 2-Octaprenyl-3-methyl-6-methoxy-1,4-benzoquinone  (cytosol)

11. 2-Octaprenyl-3-methyl-6-methoxy-1,4-benzoquinone ,NADPH2:oxygen oxidoreductase (rxn04139_c0), EC 1.14.13.-
   NADPH + O2 + H+ + 2-Octaprenyl-3-methyl-6-methoxy-1,4-benzoquinone -> H2O + NADP + 2-Octaprenyl-3-methyl-5-hydroxy-6-methoxy-1,4-benzoquinone  (cytosol)
   Genes: BBH88_RS05140

12. 3-demethylubiquinone-9 3-o-methyltransferase (rxn11946_c0), EC 2.1.1.64
   S-Adenosyl-L-methionine + 2-Octaprenyl-3-methyl-5-hydroxy-6-methoxy-1,4-benzoquinone -> S-Adenosyl-homocysteine + H+ + Ubiquinone-8  (cytosol)

13. chorismate pyruvate-lyase (4-hydroxybenzoate-forming) (rxn00966_c0), EC 4.1.3.40
   Chorismate -> Pyruvate + 4-Hydroxybenzoate  (cytosol)

14. all-trans-octaprenyl-diphosphate:4-hydroxybenzoate 3-octaprenyltransferase (rxn03893_c0), EC 2.5.1.-, 2.5.1.39
   4-Hydroxybenzoate + Farnesylfarnesylgeraniol -> PPi + H+ + 3-Octaprenyl-4-hydroxybenzoate  (cytosol)

15. 3-octaprenyl-4-hydroxybenzoate carboxy-lyase (rxn03393_c0), EC 4.1.1.-
   H+ + 3-Octaprenyl-4-hydroxybenzoate -> CO2 + 2-Octaprenylphenol  (cytosol)

Genes: BBH88_RS06505, BBH88_RS06500, BBH88_RS04245, BBH88_RS11085, BBH88_RS01585, BBH88_RS05140, BBH88_RS06495, BBH88_RS06510, BBH88_RS06490, BBH88_RS06515